# Cardiolipin Biosynthesis CL(15:0/15:1(11Z)/18:0/20:1(13Z)) (SMP0010710, PW011568)

Organism: Saccharomyces cerevisiae
Category: Metabolic

## Summary
The biosynthesis of cardiolipin (CL) begins in the endoplasmic reticulum. Glycerone phosphate interacts with an NADPH resulting in the release of NADP and glycerol 3-phosphate. Glycerol 3-phosphate reacts with glycerol-3-phosphate O-acyltransferase resulting in the release of 1-acyl-sn-glycerol 3-phosphate (lysophosphatidic acid or LysoPA). The resulting compound reacts with an acyl-CoA via lysophosphatidate acyltransferase, resulting in the release of a phosphatidic acid (PA or 1,2-diacyl-sn-glycerol 3-phosphate). Phosphatidic acid is transported to the mitochondrial outer membrane. Once in, it gets transported into the mitochondrial inner membrane. The phosphatidic acid reacts with cytidine triphosphate through a phosphatidate cytidyltransferase resulting in the release of a CDP-diacylglycerol (CDP-DG). The resulting compound reacts with a glycerol 3-phosphate through a CDP-diacylglycerol-glycerol-3-phosphate 3-phosphatidyltransferase resulting in the release of cytidine monophosphate and phosphatidylglycerophosphate (PGP). PGP reacts with phosphatidylglycerophosphatase GEP4 resulting in the release of phosphatidylglycerol (PG). PG reacts with a CDP-DG through a cardiolipin synthase resulting in the release of CL and cytidine monophosphate. Cardiolipin remodelling begins with the removal of an acyl chain to form 1-monolysocardiolipin (1-MLCL) via the lipase Cld1p. This is followed by the enzyme Taz1p transferring an acyl chain from a phospholipid (e.g. phosphatidylcholine) to reform cardiolipin.

## Steps
1. Hydrogen Ion + Glycerone phosphate + NADPH => NADP + Glycerol 3-phosphate
2. (2E)-Hexadecenoyl-CoA + Glycerol 3-phosphate => Coenzyme A + 1-palmitoylglycerol 3-phosphate; enzyme: Glycerol-3-phosphate O-acyltransferase (GPT2, SCT1)
3. Palmityl-CoA + 1-palmitoylglycerol 3-phosphate => Coenzyme A + PA(15:0/15:1(11Z)); enzyme: oleoyl-CoA: lysophosphatidate acyltransferase (LOA1, ALE1, TGL4, SLC1, TGL5)
4. Transport: PA(15:0/15:1(11Z)) [Mitochondrial Outer Membrane] => PA(15:0/15:1(11Z)) [Inner Membrane]; transporter: Ups1/Mdm35p heterodimer (UPS1, MDM35)
5. Transport: PA(15:0/15:1(11Z)) [Endoplasmic Reticulum] => PA(15:0/15:1(11Z)) [Mitochondrial Outer Membrane]; transporter: ERMES COMPLEX (MMM1, MDM12, MDM10, MDM34)
6. PA(15:0/15:1(11Z)) + Cytidine triphosphate + Hydrogen Ion => CDP-DG(15:0/15:1(11Z)) + Pyrophosphate; enzyme: Phosphatidate cytidylyltransferase (CDS1, TAM41); EC 2.7.7.41
7. CDP-DG(15:0/15:1(11Z)) + Glycerol 3-phosphate => Cytidine monophosphate + Hydrogen Ion + PGP(15:0/15:1(11Z)); enzyme: CDP-diacylglycerol--glycerol-3-phosphate 3-phosphatidyltransferase (PGS1); EC 2.7.8.5
8. Water + PGP(15:0/15:1(11Z)) => PG(15:0/15:1(11Z)) + Phosphate; enzyme: Phosphatidylglycerophosphatase GEP4, mitochondrial (GEP4); EC 3.1.3.27
9. PG(15:0/15:1(11Z)) + CDP-DG(18:0/20:1(13Z)) => Cytidine monophosphate + CL(15:0/15:1(11Z)/18:0/20:1(13Z)) + Hydrogen Ion; enzyme: Cardiolipin synthase (CMP-forming) (CRD1); EC 2.7.8.41
10. CL(15:0/15:1(11Z)/18:0/20:1(13Z)) => CL(15:0/15:1(11Z)/18:0/20:1(13Z)) (the change is not specified)
11. CL(15:0/15:1(11Z)/18:0/20:1(13Z)) => 1-MLCL(0:0/16:0/16:0/16:0); enzyme: lipase Cldp1 (CENPK1137D_3078)
12. 1-MLCL(0:0/16:0/16:0/16:0) => 2-MLCL(16:0/16:0/16:0/0:0)
13. 2-MLCL(16:0/16:0/16:0/0:0) => 2-MLCL(16:0/16:0/16:0/0:0) (the change is not specified)
14. 2-MLCL(16:0/16:0/16:0/0:0) => CL(15:0/15:1(11Z)/18:0/20:1(13Z)); enzyme: transacylase Taz1p (CENPK1137D_1833)

## Proteins
Glycerol-3-phosphate O-acyltransferase 2 (GPT2, P36148); Glycerol-3-phosphate O-acyltransferase 1 (SCT1, P32784); acyl-CoA:lyso-phospholipid acyltransferase (ALE1, Q08548); Probable 1-acyl-sn-glycerol-3-phosphate acyltransferase (SLC1, P33333); Lipase 4 (TGL4, P36165); Lysophosphatidic acid:oleoyl-CoA acyltransferase 1 (LOA1, Q06508); Lipase 5 (TGL5, Q12043); CDP-diacylglycerol--glycerol-3-phosphate 3-phosphatidyltransferase (PGS1, P25578); Phosphatidate cytidylyltransferase, mitochondrial (TAM41, P53230); Phosphatidylglycerophosphatase GEP4, mitochondrial (GEP4, P38812); Protein UPS1, mitochondrial (UPS1, Q05776); Mitochondrial distribution and morphology protein 34 (MDM34, P53083); Phosphatidate cytidylyltransferase (CDS1, P38221); Mitochondrial distribution and morphology protein 35 (MDM35, O60200); Maintenance of mitochondrial morphology protein 1 (MMM1, P41800); Mitochondrial distribution and morphology protein 10 (MDM10, P18409); Mitochondrial distribution and morphology protein 12 (MDM12, Q92328); Cardiolipin synthase (CMP-forming) (CRD1, Q07560); lipase Cldp1 (CENPK1137D_3078, N1P9W4); transacylase Taz1p (CENPK1137D_1833, N1NWI7)

## Metabolites
(2E)-Hexadecenoyl-CoA; 1-MLCL(0:0/16:0/16:0/16:0); 1-palmitoylglycerol 3-phosphate; 2-MLCL(16:0/16:0/16:0/0:0); CDP-DG(15:0/15:1(11Z)); CDP-DG(18:0/20:1(13Z)); CL(15:0/15:1(11Z)/18:0/20:1(13Z)); Coenzyme A; Cytidine monophosphate; Cytidine triphosphate; Glycerol 3-phosphate; Glycerone phosphate; Hydrogen Ion; NADP; NADPH; PA(15:0/15:1(11Z)); PG(15:0/15:1(11Z)); PGP(15:0/15:1(11Z)); Palmityl-CoA; Phosphate; Pyrophosphate; Water